# Cardiolipin Biosynthesis CL(i-12:0/i-14:0/i-15:0/a-25:0) (SMP0051876, PW052784)

Organism: Homo sapiens
Category: Disease

## Description
Cardiolipin (CL) is an important component of the inner mitochondrial membrane where it constitutes about 20% of the total lipid composition. It is essential for the optimal function of numerous enzymes that are involved in mitochondrial energy metabolism. (Wikipedia) Cardiolipin biosynthesis occurs mainly in the mitochondria, but there also exists an alternative synthesis route for CDP-diacylglycerol that takes place in the endoplasmic reticulum. This second route may supplement this pathway. All membrane-localized enzymes are coloured dark green in the image. First, dihydroxyacetone phosphate (or glycerone phosphate) from glycolysis is used by the cytosolic enzyme glycerol-3-phosphate dehydrogenase [NAD(+)] to synthesize sn-glycerol 3-phosphate. Second, the mitochondrial outer membrane enzyme glycerol-3-phosphate acyltransferase esterifies an acyl-group to the sn-1 position of sn-glycerol 3-phosphate to form 1-acyl-sn-glycerol 3-phosphate (lysophosphatidic acid or LPA). Third, the enzyme 1-acyl-sn-glycerol-3-phosphate acyltransferase converts LPA into phosphatidic acid (PA or 1,2-diacyl-sn-glycerol 3-phosphate) by esterifying an acyl-group to the sn-2 position of the glycerol backbone. PA is then transferred to the inner mitochondrial membrane to continue cardiolipin synthesis. Fourth, magnesium-dependent phosphatidate cytidylyltransferase catalyzes the conversion of PA into CDP-diacylglycerol. Fifth, CDP-diacylglycerol--glycerol-3-phosphate 3-phosphatidyltransferase synthesizes phosphatidylglycerophosphate (PGP). Sixth, phosphatidylglycerophosphatase and protein-tyrosine phosphatase dephosphorylates PGP to form phosphatidylglycerol (PG). Last, cardiolipin synthase catalyzes the synthesis of cardiolipin by transferring a phosphatidyl group from a second CDP-diacylglycerol to PG. It requires a divalent metal cation cofactor. Newly synthesized cardiolipins undergo remodeling, a process carried out by the enzyme tafazzin. A mutated tafazzin gene disrupts this post-synthetic remodeling and causes Barth syndrome (BTHS), an X-linked human disease (PMID: 16973164). BTHS patients seem to lack acyl specificity and consequently, many potential cardiolipin species can exist (PMID: 16226238).

## Reactions
1. NADH + Dihydroxyacetone phosphate + Hydrogen Ion => NAD + Glycerol 3-phosphate; enzyme: Glycerol-3-phosphate dehydrogenase [NAD(+)], cytoplasmic (GPD1)
2. Isododecanoyl-CoA + Glycerol 3-phosphate => Coenzyme A + LPA(i-12:0/0:0); enzyme: Glycerol-3-phosphate acyltransferase 1, mitochondrial (GPAM)
3. LPA(i-12:0/0:0) + Isotetradecanoyl-CoA => Coenzyme A + PA(i-12:0/i-14:0); enzyme: 1-acyl-sn-glycerol-3-phosphate acyltransferase epsilon (AGPAT5)
4. PA(i-12:0/i-14:0) + Cytidine triphosphate => Pyrophosphate + CDP-DG(i-12:0/i-14:0); enzyme: Phosphatidate cytidylyltransferase 2 (CDS2); EC 2.7.7.41
5. Glycerol 3-phosphate + CDP-DG(i-12:0/i-14:0) => Cytidine monophosphate + PGP(i-12:0/i-14:0); enzyme: CDP-diacylglycerol--glycerol-3-phosphate 3-phosphatidyltransferase, mitochondrial (PGS1); EC 2.7.8.5
6. PGP(i-12:0/i-14:0) + Water => PG(i-12:0/i-14:0) + Phosphate; enzyme: Phosphatidylglycerophosphatase and protein-tyrosine phosphatase 1 (PTPMT1)
7. CDP-DG(i-15:0/a-25:0) + PG(i-12:0/i-14:0) => Cytidine monophosphate + CL(i-12:0/i-14:0/i-15:0/a-25:0); enzyme: Cardiolipin synthase (CRLS1)

## Linked pathways
Glycolysis via Dihydroxyacetone phosphate

## Proteins
Phosphatidate cytidylyltransferase 2 (CDS2, O95674); Cardiolipin synthase (CRLS1, Q9UJA2); CDP-diacylglycerol--glycerol-3-phosphate 3-phosphatidyltransferase, mitochondrial (PGS1, Q32NB8); Glycerol-3-phosphate acyltransferase 1, mitochondrial (GPAM, Q9HCL2); Glycerol-3-phosphate dehydrogenase [NAD(+)], cytoplasmic (GPD1, P21695); Phosphatidylglycerophosphatase and protein-tyrosine phosphatase 1 (PTPMT1, Q8WUK0); 1-acyl-sn-glycerol-3-phosphate acyltransferase epsilon (AGPAT5, Q9NUQ2)

## Metabolites
CDP-DG(i-12:0/i-14:0); CDP-DG(i-15:0/a-25:0); CL(i-12:0/i-14:0/i-15:0/a-25:0); Coenzyme A; Cytidine monophosphate; Cytidine triphosphate; Dihydroxyacetone phosphate; Glycerol 3-phosphate; Hydrogen Ion; Isododecanoyl-CoA; Isotetradecanoyl-CoA; LPA(i-12:0/0:0); NAD; NADH; PA(i-12:0/i-14:0); PG(i-12:0/i-14:0); PGP(i-12:0/i-14:0); Phosphate; Pyrophosphate; Water

## References
PMID 16678169, PMID 21173190, PMID 22409430, PMID 18238778, PMID 16460752, PMID 24549054, PMID 7772607, PMID 14702039, PMID 17974005